Pentose phosphate pathway in Lactobacillus johnsonii
Subsystem of Lactobacillus johnsonii strain 117c (Tjmoutinho/Lactobacillus), a genome-scale metabolic model of Lactobacillus johnsonii. It holds 13 reactions and 14 genes.
The model file names no subsystems; reactions are grouped by the subsystem or pathway that their identifiers have in BiGG, VMH, KEGG or MetaCyc, so a group may be only a fragment of its pathway.

1. ATP:D-ribose 5-phosphotransferase, EC 2.7.1.15
   ATP + D-Ribose ⇌ ADP + H+ + ribose-5-phosphate  (cytosol)
   Genes: 33959_._335_._peg_._650

2. ATP:D-ribose-5-phosphate diphosphotransferase, EC 2.7.6.1
   ATP + ribose-5-phosphate ⇌ AMP + H+ + PRPP  (cytosol)
   Genes: 33959_._335_._peg_._1217 or 33959_._335_._peg_._772

3. Sedoheptulose-7-phosphate:D-glyceraldehyde-3-phosphate glycolaldehyde transferase, EC 2.2.1.1
   Glyceraldehyde3-phosphate + Sedoheptulose7-phosphate ⇌ ribose-5-phosphate + D-Xylulose5-phosphate  (cytosol)
   Genes: 33959_._335_._peg_._1744

4. D-Ribose 1,5-phosphomutase, EC 5.4.2.2, 5.4.2.7
   Ribose 1-phosphate ⇌ ribose-5-phosphate  (cytosol)
   Genes: 33959_._335_._peg_._1212

5. D-Ribulose-5-phosphate 3-epimerase, EC 5.1.3.1
   D-Ribulose5-phosphate ⇌ D-Xylulose5-phosphate  (cytosol)
   Genes: 33959_._335_._peg_._138 or 33959_._335_._peg_._992

6. D-Xylulose 5-phosphate D-glyceraldehyde-3-phosphate-lyase (adding phosphate; acetyl-phosphate-forming), EC 4.1.2.22, 4.1.2.9
   Phosphate + D-Xylulose5-phosphate → H2O + Glyceraldehyde3-phosphate + Acetylphosphate  (cytosol)
   Genes: 33959_._335_._peg_._641

7. ATP:2-dehydro-3-deoxy-D-gluconate 6-phosphotransferase, EC 2.7.1.178, 2.7.1.45
   ATP + 2-keto-3-deoxygluconate ⇌ ADP + H+ + 2-Keto-3-deoxy-6-phosphogluconate  (cytosol)
   Genes: 33959_._335_._peg_._1519

8. ATP:(R)-glycerate 2-phosphotransferase, EC 2.7.1.-, 2.7.1.165, 2.7.1.31
   ATP + Glycerate ⇌ ADP + H+ + 2-Phospho-D-glycerate  (cytosol)
   Genes: 33959_._335_._peg_._167

9. Deoxyribokinase, EC 2.7.1.15
   ADP + H+ + deoxyribose-5-phosphate ⇌ ATP + Thyminose  (cytosol)
   Genes: 33959_._335_._peg_._650

10. ATP:D-Gluconate 6-phosphotransferase, EC 2.7.1.12
   ATP + GLCN ⇌ ADP + H+ + 6-Phospho-D-gluconate  (cytosol)
   Genes: 33959_._335_._peg_._1662 or 33959_._335_._peg_._1662

11. 6-Phospho-D-gluconate:NADP+ 2-oxidoreductase (decarboxylating), EC 1.1.1.351, 1.1.1.44
   NADP + 6-Phospho-D-gluconate → NADPH + CO2 + D-Ribulose5-phosphate  (cytosol)
   Genes: 33959_._335_._peg_._27

12. beta-D-Glucose-6-phosphate:NADP+ 1-oxoreductase, EC 1.1.1.49
   NADP + beta-D-Glucose 6-phosphate ⇌ NADPH + H+ + 6-phospho-D-glucono-1-5-lactone  (cytosol)
   Genes: 33959_._335_._peg_._592

13. 6-Phospho-D-glucono-1,5-lactone lactonohydrolase, EC 3.1.1.31
   H2O + 6-phospho-D-glucono-1-5-lactone → H+ + 6-Phospho-D-gluconate  (cytosol)
   Genes: 33959_._335_._peg_._1371

Genes: 33959_._335_._peg_._650, 33959_._335_._peg_._1519, 33959_._335_._peg_._138, 33959_._335_._peg_._992, 33959_._335_._peg_._167, 33959_._335_._peg_._1371, 33959_._335_._peg_._1217, 33959_._335_._peg_._772, 33959_._335_._peg_._27, 33959_._335_._peg_._641, 33959_._335_._peg_._1744, 33959_._335_._peg_._1662, 33959_._335_._peg_._592, 33959_._335_._peg_._1212